Organism: Mus musculus
Category: Metabolic

## Description
A triglyceride (TG, triacylglycerol, TAG, or triacylglyceride) is an ester derived from glycerol and three fatty acids. Triglycerides are the main constituents of body fat in humans and other animals, as well as vegetable fat. They are also present in the blood to enable the bidirectional transference of adipose fat and blood glucose from the liver, and are a major component of human skin oils (Wikipedia). De novo biosynthesis of triglycerides is also known as the phosphatidic acid pathway, and it is mainly associated with the liver and adipose tissue. All membrane-localized enzymes are coloured dark green in the image. First, dihydroxyacetone phosphate (or glycerone phosphate) from glycolysis is used by the cytosolic enzyme glycerol-3-phosphate dehydrogenase [NAD(+)] to synthesize sn-glycerol 3-phosphate. Second, the mitochondrial outer membrane enzyme glycerol-3-phosphate acyltransferase esterifies an acyl-group to the sn-1 position of sn-glycerol 3-phosphate to form 1-acyl-sn-glycerol 3-phosphate (lysophosphatidic acid or LPA). The next three steps are localized to the endoplasmic reticulum membrane. The enzyme 1-acyl-sn-glycerol-3-phosphate acyltransferase converts LPA into phosphatidic acid (1,2-diacyl-sn-glycerol 3-phosphate) by esterifying an acyl-group to the sn-2 position of the glycerol backbone. Next, magnesium-dependent phosphatidate phosphatase catalyzes the conversion of phosphatidic acid into diacylglycerol. Last, the enzyme diacylglycerol O-acyltransferase synthesizes triacylglycerol from diacylglycerol and a fatty acyl-CoA.

## Reactions and transport
1. NADH + Dihydroxyacetone phosphate + Hydrogen Ion => NAD + Glycerol 3-phosphate; catalyst: Glycerol-3-phosphate dehydrogenase [NAD(+)], cytoplasmic (Gpd1)
2. Nonadecanoyl-CoA + Glycerol 3-phosphate => Coenzyme A + LPA(19:0/0:0); catalyst: Glycerol-3-phosphate acyltransferase 1, mitochondrial (Gpam)
3. Transport: LPA(19:0/0:0) [Mitochondrial Outer Membrane] => LPA(19:0/0:0) [Endoplasmic Reticulum Membrane]
4. Heneicosanoyl-CoA + LPA(19:0/0:0) => Coenzyme A + PA(19:0/21:0); catalyst: 1-acyl-sn-glycerol-3-phosphate acyltransferase beta (Agpat2)
5. Water + PA(19:0/21:0) => DG(19:0/21:0/0:0) + Phosphate; catalyst: Phosphatidate phosphatase LPIN1 (Lpin1)
6. DG(19:0/21:0/0:0) + Anteisopentacosanoyl-CoA => Coenzyme A + TG(19:0/21:0/a-25:0); catalyst: Diacylglycerol O-acyltransferase 1 (Dgat1)

## Linked pathways
Glycolysis via Dihydroxyacetone phosphate

## Proteins
Diacylglycerol O-acyltransferase 1 (Dgat1, Q9Z2A7); Glycerol-3-phosphate acyltransferase 1, mitochondrial (Gpam, Q61586); Phosphatidate phosphatase LPIN1 (Lpin1, Q91ZP3); 1-acyl-sn-glycerol-3-phosphate acyltransferase beta (Agpat2, Q8K3K7); Glycerol-3-phosphate dehydrogenase [NAD(+)], cytoplasmic (Gpd1, P13707)

## Metabolites
Anteisopentacosanoyl-CoA; Coenzyme A; DG(19:0/21:0/0:0); Dihydroxyacetone phosphate; Glycerol 3-phosphate; Heneicosanoyl-CoA; Hydrogen Ion; LPA(19:0/0:0); NAD; NADH; Nonadecanoyl-CoA; PA(19:0/21:0); Phosphate; TG(19:0/21:0/a-25:0); Water

Pathway: De Novo Triacylglycerol Biosynthesis TG(19:0/21:0/a-25:0) (SMP0101629, PW102669)